The Consensus Genome-Scale Metabolic Model of Yeast (hongzhonglu/digital_cell_course): Alternate carbon metabolism
Organism: Saccharomyces cerevisiae S288C
8 reactions and 5 genes.

reaction | equation | compartment | EC | gene rule | PMID
r_0319: D-arabinono-1,4-lactone oxidase | D-arabinono-1,4-lactone + oxygen => dehydro-D-arabinono-1,4-lactone + H+ + hydrogen peroxide | cytoplasm | 1.1.3.37 | ALO1 [YML086C] | 10508108
r_4191: 2-Deoxy-D-glucose 6-phosphate phosphohydrolase | H2O + 2-deoxy-D-glucose 6-phosphate <=> phosphate + 2-deoxy-D-glucose | cytoplasm | 3.1.3.68 | DOG2 [YHR043C] or DOG1 [YHR044C] | -
r_4220: 4-nitrophenyl phosphate phosphohydrolase | H2O + 4-nitrophenyl phosphate <=> H+ + phosphate + 4-nitrophenol | cytoplasm | 3.1.3.41 | PHO13 [YDL236W] | -
r_4390: beta-glucosidase (methyl-alpha-D-glucoside) | H2O + methyl alpha-D-glucopyranoside <=> D-glucose + methanol | cytoplasm | 3.2.1.21 | - | -
r_4491: arabinose reductase (D-arabinose) | D-arabinose + H+ + NADPH => NADP(+) + D-arabinitol | cytoplasm | - | - | -
r_4569: Carboxylic ester hydrolases | acetate + H+ + Hydroquinone => H2O + 4-hydroxyphenyl acetate | cytoplasm | 3.1.1.-, 3.1.1.2 | - | -
r_4575: 3-oxopropanoate carboxy-lyase | H+ + 3-oxopropanoate => acetaldehyde + carbon dioxide | cytoplasm | 4.1.1.-, 4.2.1.155 | - | -
r_4757: D-ribulokinase | ATP + D-ribulose <=> ADP + D-ribulose 5-phosphate + H+ | cytoplasm | 2.7.1.47 | YDR109C | -

Genes: ALO1, DOG2, DOG1, PHO13, YDR109C